Valine, leucine, and isoleucine metabolism in an organism or community that the file does not name
Subsystem of Model Exported from COBRA Toolbox (qLSLab/integrate), a genome-scale metabolic model of an organism or community that the file does not name. It holds 22 reactions and 26 genes.
The model file names no subsystems; reactions are grouped by the subsystem or pathway that their identifiers have in BiGG, VMH, KEGG or MetaCyc, so a group may be only a fragment of its pathway.

reaction | equation | compartment | EC | gene rule | PMID
ILETA: cBCAT1 | AKGc + isoleucinec → glutamatec + 3mopc | cytoplasm | 2.6.1.42 | HGNC:976 | - Closed in the default model.
ILETAm: mBCAT1 | AKGm + isoleucinem → glutamatem + 3mopm | mitochondrion | 2.6.1.42 | HGNC:977 | - Closed in the default model.
LEUTA: cBCAT2 | AKGc + leucinec → glutamatec + 4mopc | cytoplasm | 2.6.1.42, 2.6.1.6, 2.6.1.67 | HGNC:976 | -
LEUTAm: mBCAT2 | AKGm + leucinem → glutamatem + 4mopm | mitochondrion | 2.6.1.42, 2.6.1.6, 2.6.1.67 | HGNC:977 | -
OIVD1m: BCKD1 | CoAm + NADm + 4mopm → NADHm + CO2m + ivCoAm | mitochondrion | 1.2.1, 1.2.1.25 | HGNC:987 and HGNC:2898 and HGNC:2698 and HGNC:986 | -
ACOAD8m: IVD | FADm + ivCoAm → FADH2m + mcrtCoAm | mitochondrion | 1.3.8.4, 1.3.8.7, 1.3.99.10 | HGNC:6186 | -
MCCCrm: MCC | ATPm + HCO3m + mcrtCoAm → ADPm + Hm + Pim + 3mgCoAm | mitochondrion | 6.4.1.4 | HGNC:6936 and HGNC:6937 | -
MGCHrm: MGCoAH | H2Om + 3mgCoAm → HMGCoAm | mitochondrion | 4.2.1.18 | HGNC:890 | -
VALTA: cBCAT3 | AKGc + valinec → glutamatec + 3mobc | cytoplasm | 2.6.1.42, 2.6.1.6 | HGNC:976 | -
VALTAim: mBCAT3 | AKGm + valinem → glutamatem + 3mobm | mitochondrion | 2.6.1.42, 2.6.1.6 | HGNC:977 | -
OIVD2m: BCKD2 | CoAm + NADm + 3mobm → NADHm + CO2m + isobCoAm | mitochondrion | 1.2.1.25 | HGNC:987 and HGNC:2898 and HGNC:2698 and HGNC:986 | -
ACOAD9m: ACOAD | FADm + isobCoAm → FADH2m + mcrCoAm | mitochondrion | 1.3.8, 1.3.99.3 | HGNC:89 or HGNC:87 | -
ECOAH12m: ECoAH | H2Om + mcrCoAm → 3hoxisobCoAm | mitochondrion | 4.2.1.17 | HGNC:3151 or (HGNC:4801 and HGNC:4803) | -
3HBCOAHLm: HIBCH | H2Om + 3hoxisobCoAm → CoAm + Hm + 3hoxisobm | mitochondrion | 3.1.2.4 | - | -
HIBDm: HIBD | NADm + 3hoxisobm → NADHm + Hm + 2m3opropm | mitochondrion | 1.1.1.31 | HGNC:4907 | -
r0643: HIBADH | NADm + H2Om + 2m3opropm → NADHm + 2 Hm + mmalm | mitochondrion | 1.2.1.3 | HGNC:403 or HGNC:404 or HGNC:407 or HGNC:412 or HGNC:877 | -
MMSAD1m: MMAL1 | CoAm + NADm + 2m3opropm → NADHm + CO2m + propCoAm | mitochondrion | 1.2.1.27 | HGNC:7179 | -
MMTSADm: MMAL2 | CoAm + NADm + 2m3opropm → NADHm + Hm + RmmalCoAm | mitochondrion | 1.2.1.18 | - | -
MMMm: MCM2 | RmmalCoAm → succinylCoAm | mitochondrion | 5.4.99.2 | HGNC:7526 | -
OCOAT1m: OXCT | succinylCoAm + acetoacetatem → succinatem + acetoAcCoAm | mitochondrion | 2.8.3.5 | HGNC:8527 or HGNC:18606 | -
MMEm: MCM1 | mmalCoAm → RmmalCoAm | mitochondrion | 5.1.99.1 | HGNC:16732 | -
THRD_L: THRD | threoninec → NH3c + 2oxobutyratec | cytoplasm | 4.3.1.19 | - | -

Genes: HGNC:976, HGNC:977, HGNC:987, HGNC:2898, HGNC:2698, HGNC:986, HGNC:6186, HGNC:6936, HGNC:6937, HGNC:890, HGNC:89, HGNC:87, HGNC:3151, HGNC:4801, HGNC:4803, HGNC:4907, HGNC:403, HGNC:404, HGNC:407, HGNC:412, HGNC:877, HGNC:7179, HGNC:16732, HGNC:7526, HGNC:8527, HGNC:18606